Lactobacillus plantarum strain E2C5 (Tjmoutinho/Lactobacillus), a genome-scale metabolic model of Lactiplantibacillus plantarum: subsystems with one or two reactions
The model file names no subsystems; reactions are grouped by the subsystem or pathway that their identifiers have in BiGG, VMH, KEGG or MetaCyc, so a group may be only a fragment of its pathway.

Biosynthesis of siderophore group nonribosomal peptides
1. Isochorismate pyruvate-hydrolase, EC 3.3.2.1
   H2O + Isochorismate -> Pyruvate + 2,3-Dihydroxy-2,3-dihydrobenzoate  (cytosol)
   Genes: 1590_._194_._peg_._1151

Limonene and pinene degradation
1. trans-2-Methyl-5-isopropylhexa-2,5-dienal dehydrogenase, EC 1.2.1.-
   H2O + NAD + trans-2-Methyl-5-isopropylhexa-2,5-dienal <-> NADH + 2 H+ + trans-2-Methyl-5-isopropylhexa-2,5-dienoic acid  (cytosol)
   Genes: 1590_._194_._peg_._2794
2. cis-2-Methyl-5-isopropylhexa-2,5-dienal dehydrogenase, EC 1.2.1.-
   H2O + NAD + cis-2-Methyl-5-isopropylhexa-2,5-dienal <-> NADH + 2 H+ + cis-2-Methyl-5-isopropylhexa-2,5-dienoic acid  (cytosol)
   Genes: 1590_._194_._peg_._2794

S-adenosyl-L-methionine cycle I
1. S-ribosylhomocysteine lyase, EC 4.4.1.21
   S-Ribosylhomocysteine -> Homocysteine + 4-5-dihydroxy-2-3-pentanedione  (cytosol)
   Genes: 1590_._194_._peg_._637

homospermidine biosynthesis
1. Spermidine:putrescine 4-aminobutyltransferase (propane-1,3-diamine-forming), EC 2.5.1.44, 2.5.1.45
   Putrescine + Spermidine <-> 1,3-Propanediamine + Homospermidine  (cytosol)
   Genes: 1590_._194_._peg_._2749

Phenylalanine metabolism
1. 2-phenylacetamide amidohydrolase, EC 3.5.1.4
   H2O + H+ + 2-Phenylacetamide <-> NH3 + PACT  (cytosol)
   Genes: 1590_._194_._peg_._510
2. acetaldehyde:NAD+ oxidoreductase (CoA-acetylating), EC 1.2.1.10
   NAD + CoA + Acetaldehyde <-> NADH + Acetyl-CoA + H+  (cytosol)
   Genes: 1590_._194_._peg_._103 or 1590_._194_._peg_._421

(aminomethyl)phosphonate degradation
1. diphosphate phosphohydrolase, EC 3.6.1.1
   H2O + PPi -> 2 Phosphate + H+  (cytosol)
   Genes: 1590_._194_._peg_._2967

Tropane, piperidine and pyridine alkaloid biosynthesis
1. Putrescine:putrescine 4-aminobutyltransferase (ammonia-forming), EC 2.5.1.44
   2 Putrescine <-> NH3 + Homospermidine  (cytosol)
   Genes: 1590_._194_._peg_._2749

pyruvate fermentation to opines
1. N-(D-1-carboxyethyl)-beta-alanine:NAD+ oxidoreductase (beta-alanine-forming), EC 1.5.1.26
   H2O + NAD + beta-Alanopine <-> NADH + Pyruvate + H+ + beta-Alanine  (cytosol)
   Genes: 1590_._194_._peg_._2940

L-proline biosynthesis II (from arginine)
1. L-Citrulline N5-carbamoyldihydrolase, EC 3.5.1.20
   H2O + 2 H+ + Citrulline <-> CO2 + NH3 + Ornithine  (cytosol)
   Genes: 1590_._194_._peg_._1 or 1590_._194_._peg_._180 or 1590_._194_._peg_._2793 or 1590_._194_._peg_._3383 or 1590_._194_._peg_._3508

poly(ribitol phosphate) wall teichoic acid biosynthesis I (B. subtilis)
1. UDP-N-acetyl-D-mannosamine:N-acetyl-beta-D-glucosaminyldiphosphoundecaprenol beta-1,4-N-acetylmannosaminyltransferase, EC 2.4.1.187
   UDP-N-acetyl-D-mannosamine + Undecaprenyl diphospho N-acetyl-glucosamine <-> UDP + N-Acetyl-beta-D-mannosaminyl-1,4-N-acetyl-D- glucosaminyldiphosphoundecaprenol  (cytosol)
   Genes: 1590_._194_._peg_._756

fructan biosynthesis
1. sucrose:sucrose 1'-beta-D-fructosyltransferase, EC 2.4.1.99
   2 Sucrose <-> D-Glucose + 1F-beta-D-Fructosylsucrose  (cytosol)
   Genes: 1590_._194_._peg_._2637 or 1590_._194_._peg_._757

glycerol degradation I
1. glycerol transport in/out via diffusion reversible
   Glycerol [cytosol] <-> Glycerol [extracellular]
   Genes: 1590_._194_._peg_._1471 or 1590_._194_._peg_._216 or 1590_._194_._peg_._269 or 1590_._194_._peg_._3458 or 1590_._194_._peg_._459

citrate lyase activation
1. ATP:3'-dephospho-CoA 5-triphosphoribosyltransferase, EC 2.4.2.52, 2.7.8.25
   ATP + Dephospho-CoA <-> Adenine + 2'-(5''-triphosphoribosyl)-3'-dephospho-CoA  (cytosol)
   Genes: 1590_._194_._peg_._3266

Clavulanic acid biosynthesis
1. rxn03762, EC 2.5.1.66
   L-Arginine + Glyceraldehyde3-phosphate <-> Phosphate + H+ + L-N2-(2-Carboxyethyl)arginine  (cytosol)
   Genes: 1590_._194_._peg_._3254 or 1590_._194_._peg_._559

Synthesis and degradation of ketone bodies
1. acetyl-CoA:acetoacetyl-CoA C-acetyltransferase (thioester-hydrolysing, carboxymethyl-forming), EC 2.3.3.10, 4.1.3.5
   H2O + Acetyl-CoA + Acetoacetyl-CoA -> CoA + H+ + HMG-CoA  (cytosol)
   Genes: 1590_._194_._peg_._3571

Arachidonic acid metabolism
1. Glutathione: 15-HPETE oxidoreductase, EC 1.11.1.9
   2 GSH + 15(S)-HPETE <-> H2O + Oxidized glutathione + 15(S)-HETE  (cytosol)
   Genes: 1590_._194_._peg_._316
2. Glutathione: 5-HPETE oxidoreductase, EC 1.11.1.9
   2 GSH + 5(S)-HPETE <-> H2O + Oxidized glutathione + 5-HETE  (cytosol)
   Genes: 1590_._194_._peg_._316

Ether lipid metabolism
1. rxn07261, EC 2.7.8.1
   CMP + 2 H+ + Plasmenylethanolamine <-> CDPethanolamine + 1-Alkenyl-2-acylglycerol  (cytosol)
   Genes: 1590_._194_._peg_._3684
2. CDPethanolamine:1-alkyl-2-acylglycerol ethanolaminephosphotransferase, EC 2.7.8.1
   CDPethanolamine + 1-Alkyl-2-acylglycerol <-> CMP + 2 H+ + 1-Alkyl-2-acylglycerophosphoethanolamine  (cytosol)
   Genes: 1590_._194_._peg_._3684

Lipoic acid metabolism
1. ATP:lipoate adenylyltransferase, EC 2.7.7.63
   ATP + Lipoate <-> PPi + Lipoyl-AMP  (cytosol)
   Genes: 1590_._194_._peg_._2673 or 1590_._194_._peg_._2743

succinoglycan biosynthesis
1. UDP galactose:undecaprenyl-phosphate galactose phosphotransferase, EC 2.7.8.6
   UDP-galactose + Undecaprenylphosphate <-> UMP + alpha-D-Galactosyl-diphosphoundecaprenol  (cytosol)
   Genes: 1590_._194_._peg_._1406 or 1590_._194_._peg_._1819 or 1590_._194_._peg_._3607

Polycyclic aromatic hydrocarbon degradation
1. rxn03921, EC 1.2.1.-
   H2O + NAD + 1-Hydroxy-2-naphthaldehyde <-> NADH + 2 H+ + 1-Hydroxy-2-naphthoate  (cytosol)
   Genes: 1590_._194_._peg_._2794
2. 2-formylbenzoate:NAD+ oxidoreductase, EC 1.2.1.78
   H2O + NAD + o-Formylbenzoic acid <-> NADH + 2 H+ + Phthalate  (cytosol)
   Genes: 1590_._194_._peg_._2794

Chloroalkane and chloroalkene degradation
1. trans-3-Chloro-2-propene-1-ol:NAD+ oxidoreductase, EC 1.1.1.1
   NAD + trans-3-Chloro-2-propene-1-ol <-> NADH + H+ + 3-Chloroallyl aldehyde  (cytosol)
   Genes: 1590_._194_._peg_._103 or 1590_._194_._peg_._1154 or 1590_._194_._peg_._2013 or 1590_._194_._peg_._2157 or 1590_._194_._peg_._421
2. cis-3-Chloro-2-propene-1-ol:NAD+ oxidoreductase, EC 1.1.1.1
   NAD + cis-3-Chloro-2-propene-1-ol <-> NADH + H+ + cis-3-Chloroallyl aldehyde  (cytosol)
   Genes: 1590_._194_._peg_._103 or 1590_._194_._peg_._1154 or 1590_._194_._peg_._2013 or 1590_._194_._peg_._2157 or 1590_._194_._peg_._421

Flavone and flavonol biosynthesis
1. S-Adenosyl-L-methionine:5,7,4'-trihydroxyflavone 4'-O-methyltransferase, EC 2.1.1.75
   S-Adenosyl-L-methionine + Apigenin <-> S-Adenosyl-homocysteine + H+ + Acacetin  (cytosol)
   Genes: 1590_._194_._peg_._3087 or 1590_._194_._peg_._996

Butanoate metabolism
1. (R)-Acetoin racemase, EC 5.1.2.4
   ACTN <-> (S)-Acetoin  (cytosol)
   Genes: 1590_._194_._peg_._2309

rubber biosynthesis
1. Farnesyl diphosphate:Isopentenyl diphosphate farnesyl cistransferase, EC 2.5.1.-
   Isopentenyldiphosphate + Farnesyldiphosphate -> PPi + H+ + trans,trans,cis-Geranylgeranyl diphosphate  (cytosol)
   Genes: 1590_._194_._peg_._909

Nitrogen metabolism
1. nitrite:NADP+ oxidoreductase, EC 1.7.1.2, 1.7.1.3
   H2O + NADP + Nitrite <-> NADPH + H+ + Nitrate  (cytosol)
   Genes: 1590_._194_._peg_._1911

sophoraflavanone G biosynthesis
1. dimethylallyl-diphosphate:leachianone-G 2''-dimethylallyltransferase, EC 2.5.1.71
   DMAPP + Leachianone G <-> PPi + H+ + Sophoraflavanone G  (cytosol)
   Genes: 1590_._194_._peg_._2349

galactitol degradation
1. galactitol-1-phosphate:NAD+ oxidoreductase, EC 1.1.1.251
   NAD + Galactitol 1-phosphate <-> NADH + L-Tagatose 6-phosphate  (cytosol)
   Genes: 1590_._194_._peg_._10

glycerol degradation V
1. Phosphoenolpyruvate:glycerone phosphotransferase, EC 2.7.1.121
   Phosphoenolpyruvate + Glycerone <-> Pyruvate + Glycerone-phosphate  (cytosol)
   Genes: 1590_._194_._peg_._268 or 1590_._194_._peg_._268 or 1590_._194_._peg_._267 or (1590_._194_._peg_._265 or 1590_._194_._peg_._266)

Fatty Acid Degradation
1. primary_alcohol:NAD+ oxidoreductase, EC 1.1.1.1, 1.1.1.71
   NAD + 1-Alcohol <-> NADH + H+ + RCHO  (cytosol)
   Genes: 1590_._194_._peg_._103 or 1590_._194_._peg_._1154 or 1590_._194_._peg_._2013 or 1590_._194_._peg_._2157 or 1590_._194_._peg_._421
2. Acetyl-CoA:acetyl-CoA C-acetyltransferase, EC 2.3.1.9
   2 Acetyl-CoA -> CoA + Acetoacetyl-CoA  (cytosol)

heterolactic fermentation
1. rxn11040, EC 1.1.1.343, 1.1.1.44
   NAD + 6-Phospho-D-gluconate <-> NADH + CO2 + D-Ribulose5-phosphate  (cytosol)
   Genes: 1590_._194_._peg_._1387 or 1590_._194_._peg_._2388

ATP biosynthesis
1. F(1)-ATPase, EC 3.6.3.14, 7.1.2.2
   ADP [cytosol] + Phosphate [cytosol] + 4 H+ [extracellular] <-> H2O [cytosol] + ATP [cytosol] + 3 H+ [cytosol]
   Genes: 1590_._194_._peg_._3255 and 1590_._194_._peg_._3256 and 1590_._194_._peg_._3257 and 1590_._194_._peg_._3258

D-Alanine metabolism
1. alanine racemase, EC 5.1.1.1
   L-Alanine <-> D-Alanine  (cytosol)
   Genes: 1590_._194_._peg_._570 or (1590_._194_._peg_._2403 or 1590_._194_._peg_._2404)
2. D-AlanineD-Alanine ligase (ADP-forming), EC 6.3.2.4
   ATP + 2 D-Alanine -> ADP + Phosphate + H+ + Ala-Ala  (cytosol)

Lipopolysaccharide biosynthesis
1. CTP:3-deoxy-D-manno-octulosonate cytidylyltransferase, EC 2.7.7.38
   CTP + KDO -> PPi + H+ + CMP-KDO  (cytosol)
   Genes: 1590_._194_._peg_._910

superpathway of methylglyoxal degradation
1. D-lactate dehydrogenase, EC 1.1.-.-, 1.1.2.4, 1.1.5.-
   D-Lactate + Ubiquinone-8 -> Pyruvate + Ubiquinol-8  (cytosol)
   Genes: 1590_._194_._peg_._1740 or 1590_._194_._peg_._3563

aerobic respiration I (cytochrome c)
1. dihydronicotinamide adenine dinucleotide-coenzyme Q reductase, EC 1.6.5.2, 1.6.5.3, 1.6.5.9
   NADH + H+ + Ubiquinone-8 -> NAD + Ubiquinol-8  (cytosol)
   Genes: 1590_._194_._peg_._404

dibenzothiophene desulfurization
1. 2'-hydroxybiphenyl-2-sulfinate sulfohydrolase, EC 3.13.1.3
   H2O + 2'-Hydroxybiphenyl-2-sulfinate <-> Sulfite + 2-Biphenylol  (cytosol)
   Genes: 1590_._194_._peg_._272 or 1590_._194_._peg_._287 or 1590_._194_._peg_._290

lactose degradation II
1. 3-Ketolactose galactohydrolase, EC 3.2.1.23
   H2O + 3-Ketolactose <-> beta-D-Glucose + 3-Keto-beta-D-galactose  (cytosol)
   Genes: 1590_._194_._peg_._3432

Carotenoid biosynthesis
1. violaxanthin-neoxanthin isomerase (epoxide-opening), EC 5.3.99.9
   Violaxanthin <-> Neoxanthin  (cytosol)
   Genes: 1590_._194_._peg_._1233 or 1590_._194_._peg_._1259 or 1590_._194_._peg_._2254 or 1590_._194_._peg_._848 or 1590_._194_._peg_._992
2. violaxanthin-neoxanthin isomerase (epoxide-opening), EC 5.3.99.9
   9'-cis-Neoxanthin <-> 9-cis-Violaxanthin  (cytosol)
   Genes: 1590_._194_._peg_._1233 or 1590_._194_._peg_._1259 or 1590_._194_._peg_._2254 or 1590_._194_._peg_._848 or 1590_._194_._peg_._992

Cyanoamino acid metabolism
1. (Z)-phenylacetaldehyde-oxime hydro-lyase, EC 4.99.1.7
   (Z)-Phenylacetaldehyde oxime <-> H2O + Benzyl cyanide  (cytosol)
   Genes: 1590_._194_._peg_._570

ophiobolin F biosynthesis
1. geranylgeranyl-diphosphate:isopentenyl-diphosphate transtransferase, EC 2.5.1.81
   Isopentenyldiphosphate + Geranylgeranyl diphosphate -> PPi + H+ + pendp  (cytosol)
   Genes: (1590_._194_._peg_._1509 or 1590_._194_._peg_._1573) or 1590_._194_._peg_._1572

Metabolism of xenobiotics by cytochrome P450
1. Trichloroethanol:NAD+ oxidoreductase, EC 1.1.1.1
   NADH + H+ + Chloral hydrate <-> H2O + NAD + Trichloroethanol  (cytosol)
   Genes: 1590_._194_._peg_._103 or 1590_._194_._peg_._1154 or 1590_._194_._peg_._2013 or 1590_._194_._peg_._2157 or 1590_._194_._peg_._421

Glycosphingolipid biosynthesis - ganglio series
1. CMP-N-acetylneuraminate:alpha-N-acetylneuraminyl-2,3-beta-D-galactoside alpha-2,8-N-acetylneuraminyltransferase, EC 2.4.99.8
   CMP-N-acetylneuraminate + GM3 <-> CMP + H+ + GD3  (cytosol)
   Genes: 1590_._194_._peg_._2327
2. D-Galactosyl-N-acetyl-D-galactosaminyl-(N-acetylneuraminyl)-D- galactosyl-D-glucosylceramide galactohydrolase, EC 3.2.1.23
   H2O + GM1 <-> Galactose + GM2  (cytosol)
   Genes: 1590_._194_._peg_._3432

Benzoate degradation
1. 4-Carboxymuconolactone carboxy-lyase, EC 4.1.1.44
   H+ + 4-Carboxymuconolactone -> CO2 + 3-oxoadipate-enol-lactone  (cytosol)
   Genes: 1590_._194_._peg_._1205 or 1590_._194_._peg_._2176
2. 4-hydroxybenzoate,NADPH:oxygen oxidoreductase (1-hydroxylating, decarboxylating), EC 1.14.13.64
   H2O + NADP + CO2 + Quinol -> NADPH + O2 + 2 H+ + 4-Hydroxybenzoate  (cytosol)

L-methionine salvage from L-homocysteine
1. S-methylmethionine homocysteine transmethylase, EC 2.1.1.10
   Homocysteine + S-Methyl-L-methionine <-> 2 L-Methionine + H+  (cytosol)
   Genes: 1590_._194_._peg_._1082

Zeatin biosynthesis
1. 2-Isopentenyl-diphosphate:ATP delta2-isopentenyltransferase, EC 2.5.1.-, 2.5.1.112
   ATP + DMAPP <-> PPi + H+ + Isopentenyl-ATP  (cytosol)
   Genes: 1590_._194_._peg_._1356
2. 2-Isopentenyl-diphosphate:ADP delta2-isopentenyltransferase, EC 2.5.1.-, 2.5.1.112
   ADP + DMAPP <-> PPi + H+ + Isopentenyl-ADP  (cytosol)
   Genes: 1590_._194_._peg_._1356

L-lysine biosynthesis V
1. rxn04658, EC 1.2.1.-
   NADPH + H+ + N2-Acetyl-L-aminoadipyl-delta-phosphate -> NADP + Phosphate + N2-Acetyl-L-aminoadipate semialdehyde  (cytosol)
   Genes: 1590_._194_._peg_._2794

Sesquiterpenoid and triterpenoid biosynthesis
1. (2E,6E)-farnesyl-diphosphate lyase [(3E,6E)-alpha-farnesene-forming], EC 4.2.3.46
   Farnesyldiphosphate <-> PPi + H+ + alpha-Farnesene  (cytosol)
   Genes: 1590_._194_._peg_._923

superpathway of cytosolic glycolysis (plants), pyruvate dehydrogenase and TCA cycle
1. 2-Oxoglutarate dehydrogenase complex, EC 1.2.1.M9, 1.2.4.2, 1.8.1.4
   NAD + CoA + 2-Oxoglutarate <-> NADH + CO2 + Succinyl-CoA  (cytosol)
   Genes: 1590_._194_._peg_._1946

Drug metabolism - other enzymes
1. 5-fluorouridine monophosphate:diphosphate phospho-alpha-D-ribosyl-transferase, EC 2.4.2.10
   PRPP + 5-FU <-> PPi + 5-Fluorouridine monophosphate  (cytosol)
   Genes: 1590_._194_._peg_._2682
2. 5'-deoxy-5-fluorocytidine aminohydrolase, EC 3.5.4.5
   H2O + H+ + 5'-Deoxy-5-fluorocytidine <-> NH3 + Doxifluridine  (cytosol)
   Genes: 1590_._194_._peg_._2330

Styrene degradation
1. AMID5, EC 3.5.1.4
   H2O + Acrylamide -> NH3 + Acrylate  (cytosol)
   Genes: 1590_._194_._peg_._510

C5-Branched dibasic acid metabolism
1. methyloxaloacetate carboxy-lyase (2-oxobutanoate-forming), EC 4.1.1.3
   CO2 + 2-Oxobutyrate <-> H+ + Methyloxaloacetate  (cytosol)
   Genes: 1590_._194_._peg_._3054

Tyrosine metabolism
1. 4-Hydroxyphenylpyruvate:oxygen oxidoreductase (decarboxylating), EC 1.2.3.13
   O2 + 2 p-hydroxyphenylpyruvate <-> 2 CO2 + 2 4-Hydroxyphenylacetate  (cytosol)
   Genes: 1590_._194_._peg_._1759 or 1590_._194_._peg_._1761 or 1590_._194_._peg_._2753 or 1590_._194_._peg_._34 or 1590_._194_._peg_._35 or 1590_._194_._peg_._37
2. 3,4-Dihydroxyphenylethyleneglycol:NAD+ oxidoreductase, EC 1.1.1.1
   NAD + 3,4-Dihydroxyphenylethyleneglycol <-> NADH + H+ + 3,4-Dihydroxymandelaldehyde  (cytosol)
   Genes: 1590_._194_._peg_._103 or 1590_._194_._peg_._1154 or 1590_._194_._peg_._2013 or 1590_._194_._peg_._2157 or 1590_._194_._peg_._421

sedoheptulose bisphosphate bypass
1. ATP:Sedoheptulose 7-phosphate 1-phosphotransferase, EC 2.7.1.11
   ATP + Sedoheptulose7-phosphate <-> ADP + H+ + Sedoheptulose 1,7-bisphosphate  (cytosol)
   Genes: 1590_._194_._peg_._2915 or (1590_._194_._peg_._1107 or 1590_._194_._peg_._1614)

pentose phosphate pathway (oxidative branch) I
1. D-glucose-6-phosphate:NADP+ 1-oxidoreductase, EC 1.1.1.363, 1.1.1.49
   NADP + D-glucose-6-phosphate <-> NADPH + H+ + 6-phospho-D-glucono-1-5-lactone  (cytosol)
   Genes: 1590_._194_._peg_._2715

superpathway of pentose and pentitol degradation
1. D-Arabinonate hydro-lyase, EC 4.2.1.5
   D-Arabinonate <-> H2O + 2-Dehydro-3-deoxy-D-xylonate  (cytosol)
   Genes: 1590_._194_._peg_._244

superpathway of ergosterol biosynthesis I
1. Squalene synthase, EC 2.5.1.21
   NADP + 2 PPi + H+ + Supraene -> NADPH + 2 Farnesyldiphosphate  (cytosol)

L-leucine degradation I
1. 4-methyl-2-oxopentanoate:NAD+ oxidoreductase (CoA-mehtylpropanoylating), EC 1.2.1.25
   NAD + CoA + 4MOP -> NADH + CO2 + Isovaleryl-CoA  (cytosol)

enterobacterial common antigen biosynthesis
1. UDP-N-acetyl-D-glucosamine:undecaprenyl-phosphate N-acetyl-D-glucosamine phosphotransferase, EC 2.7.8.33
   UDP-N-acetylglucosamine + Undecaprenylphosphate -> UMP + Undecaprenyl diphospho N-acetyl-glucosamine  (cytosol)

L-isoleucine degradation I
1. (S)-3-methyl-2-oxopentanoate:NAD+ 2-oxidoreductase (CoA-methylbutanoylating), EC 1.2.1.-, 1.2.1.25
   NAD + CoA + 3MOP -> NADH + CO2 + 2-Methylbutyryl-CoA  (cytosol)